Glyoxylate and dicarboxylate metabolism in Lactobacillus gasseri ATCC 33323 = JCM 1131
Subsystem of KBase model GCF_000014425.1, a genome-scale metabolic model of Lactobacillus gasseri ATCC 33323 = JCM 1131. It holds 5 reactions and 2 genes.
The model file names no subsystems; reactions are grouped by the subsystem or pathway that their identifiers have in BiGG, VMH, KEGG or MetaCyc, so a group may be only a fragment of its pathway.

reaction | equation | compartment | EC | gene rule | PMID
(R)-Glycerate:NAD+ oxidoreductase | NAD + Glycerate ⇌ NADH + H+ + Tartronate semialdehyde | cytosol | 1.1.1.60 | LGAS_RS04840 and LGAS_RS04835 | -
(R)-Glycerate:NADP+ oxidoreductase | NADP + Glycerate ⇌ NADPH + H+ + Tartronate semialdehyde | cytosol | 1.1.1.60 | LGAS_RS04840 and LGAS_RS04835 | -
glyoxylate carboxy-lyase (dimerizing; tartronate-semialdehyde-forming) | CO2 + Tartronate semialdehyde → 2 Glyoxalate + H+ | cytosol | 4.1.1.47 | - | -
4-hydroxy-2-oxoglutarate glyoxylate-lyase (pyruvate-forming) | Pyruvate + Glyoxalate → 4-Hydroxy-2-oxoglutarate | cytosol | 4.1.3.16, 4.1.3.42 | - | -
hydroxypyruvate carboxy-lyase (glycolaldehyde-forming) | CO2 + Glycolaldehyde → H+ + Hydroxypyruvate | cytosol | 4.1.1.40 | - | -

Genes: LGAS_RS04840, LGAS_RS04835